Lactobacillus plantarum subsp. plantarum strain TS12 (Tjmoutinho/Lactobacillus): Geraniol degradation
Organism: Lactiplantibacillus plantarum subsp. plantarum
4 reactions and 2 genes.
The model file names no subsystems; reactions are grouped by the subsystem or pathway that their identifiers have in BiGG, VMH, KEGG or MetaCyc, so a group may be only a fragment of its pathway.

1. rxn07875 (rxn07875_c), EC 1.2.1.-, 1.2.1.86
   H2O + NAD + Geranial ⇌ NADH + 2 H+ + Geranic acid  (cytosol)
   Genes: 337330_._18_._peg_._3182

2. 3-hydroxy-3-(4-methylpent-3-en-1-yl)glutaryl-CoA acetate-lyase (7-methyl-3-oxooct-6-enoyl-CoA-forming) (rxn07879_c), EC 4.1.3.26, 4.1.3.4
   3-Hydroxy-3-(4-methylpent-3-en-1-yl)glutaryl-CoA ⇌ Acetate + 7-Methyl-3-oxo-6-octenoyl-CoA  (cytosol)
   Genes: 337330_._18_._peg_._2045

3. rxn07876 (rxn07876_c), EC 1.2.1.-
   H2O + NAD + (R)-(+)-Citronellal ⇌ NADH + 2 H+ + Citronellate  (cytosol)
   Genes: 337330_._18_._peg_._3182

4. rxn07885 (rxn07885_c), EC 1.2.1.-
   H2O + NAD + (S)-(-)-Citronellal ⇌ NADH + 2 H+ + Citronellate  (cytosol)
   Genes: 337330_._18_._peg_._3182